Tryptophan metabolism in Lactobacillus crispatus
Subsystem of Lactobacillus crispatus strain UMNLC9 (Tjmoutinho/Lactobacillus), a genome-scale metabolic model of Lactobacillus crispatus. It holds 5 reactions and 2 genes.
The model file names no subsystems; reactions are grouped by the subsystem or pathway that their identifiers have in BiGG, VMH, KEGG or MetaCyc, so a group may be only a fragment of its pathway.

reaction | equation | compartment | EC | gene rule | PMID
5-Hydroxykynurenamine decarboxy-lyase | CO2 + 5-Hydroxykynurenamine <=> H+ + 5-Hydroxykynurenine | cytosol | 4.1.1.28 | 47770__SBML_DOTHSBML_DOT__peg_._87 | -
L-Tryptophan decarboxy-lyase | L-Tryptophan + H+ => CO2 + Tryptamine | cytosol | 4.1.1.105, 4.1.1.28 | 47770__SBML_DOTHSBML_DOT__peg_._87 | -
rxn03366 | H2O + NADP + 5-(2'-Formylethyl)-4,6-dihydroxypicolinate <=> NADPH + 2 H+ + 5-(2'-Carboxyethyl)-4,6-dihydroxypicolinate | cytosol | 1.2.1.- | 47770__SBML_DOTHSBML_DOT__peg_._305 | -
rxn03365 | H2O + NAD + 5-(2'-Formylethyl)-4,6-dihydroxypicolinate <=> NADH + 2 H+ + 5-(2'-Carboxyethyl)-4,6-dihydroxypicolinate | cytosol | 1.2.1.- | 47770__SBML_DOTHSBML_DOT__peg_._305 | -
5-Hydroxy-L-tryptophan decarboxy-lyase | H+ + 5-Hydroxy-L-tryptophan <=> CO2 + Serotonin | cytosol | 4.1.1.28 | 47770__SBML_DOTHSBML_DOT__peg_._87 | -